Cardiolipin Biosynthesis CL(10:0/i-18:0/22:0/23:0) (PW183806)

Organism: Homo sapiens
Category: Metabolic

Description:
Cardiolipin (CL) is an important component of the inner mitochondrial membrane where it constitutes about 20% of the total lipid composition. It is essential for the optimal function of numerous enzymes that are involved in mitochondrial energy metabolism (Wikipedia). Cardiolipin biosynthesis occurs mainly in the mitochondria, but there also exists an alternative synthesis route for CDP-diacylglycerol that takes place in the endoplasmic reticulum. This second route may supplement this pathway. All membrane-localized enzymes are coloured dark green in the image. First, dihydroxyacetone phosphate (or glycerone phosphate) from glycolysis is used by the cytosolic enzyme glycerol-3-phosphate dehydrogenase [NAD(+)] to synthesize sn-glycerol 3-phosphate. Second, the mitochondrial outer membrane enzyme glycerol-3-phosphate acyltransferase esterifies an acyl-group to the sn-1 position of sn-glycerol 3-phosphate to form 1-acyl-sn-glycerol 3-phosphate (lysophosphatidic acid or LPA). Third, the enzyme 1-acyl-sn-glycerol-3-phosphate acyltransferase converts LPA into phosphatidic acid (PA or 1,2-diacyl-sn-glycerol 3-phosphate) by esterifying an acyl-group to the sn-2 position of the glycerol backbone. PA is then transferred to the inner mitochondrial membrane to continue cardiolipin synthesis. Fourth, magnesium-dependent phosphatidate cytidylyltransferase catalyzes the conversion of PA into CDP-diacylglycerol. Fifth, CDP-diacylglycerol--glycerol-3-phosphate 3-phosphatidyltransferase synthesizes phosphatidylglycerophosphate (PGP). Sixth, phosphatidylglycerophosphatase and protein-tyrosine phosphatase dephosphorylates PGP to form phosphatidylglycerol (PG). Last, cardiolipin synthase catalyzes the synthesis of cardiolipin by transferring a phosphatidyl group from a second CDP-diacylglycerol to PG. It requires a divalent metal cation cofactor.

References:
PMID 16678169, PMID 21173190, PMID 22409430, PMID 18238778, PMID 16460752